A KEGG organism pathway
Organism: Chlamydia trachomatis RC-J/943 (Prokaryotes > Bacteria > Chlamydiota > Chlamydia)
Genes are placed on KEGG's reference pathway by orthology. The organism may not use every step.

Reactions:
- Cys-Gly => Glycine + L-Cysteine. Cys-Gly + H2O <=> L-Cysteine + Glycine (R00899, EC 3.4.11.1). Catalysed by leucyl aminopeptidase: CTRC943_00235.
- R-S-Cysteinylglycine => S-Substituted L-cysteine + Glycine. R-S-Cysteinylglycine + H2O <=> S-Substituted L-cysteine + Glycine (R04951, EC 3.4.11.1). Catalysed by leucyl aminopeptidase: CTRC943_00235.
- NADP+ => NADPH. 6-Phospho-D-gluconate + NADP+ <=> D-Ribulose 5-phosphate + CO2 + NADPH + H+ (R01528, EC 1.1.1.44). Catalysed by 6-phosphogluconate dehydrogenase: CTRC943_00330.
- NADP+ => NADPH. beta-D-Glucose 6-phosphate + NADP+ <=> D-Glucono-1,5-lactone 6-phosphate + NADPH + H+ (R02736, EC 1.1.1.363, 1.1.1.49). Catalysed by glucose-6-phosphate 1-dehydrogenase: CTRC943_00950.

Compounds on the reference map, across all species:
NADPH; NADP+; Acetyl-CoA; L-Glutamate; Glycine; Glutathione; Ascorbate; L-Ornithine; L-Cysteine; Glutathione disulfide; Putrescine; L-Amino acid; Spermidine; gamma-L-Glutamyl-L-cysteine; Spermine; RX; Cys-Gly; Cadaverine; 5-Oxoproline; Trypanothione; R-S-Glutathione; Trypanothione disulfide; Bis-gamma-glutamylcystine; (5-L-Glutamyl)-L-amino acid; Dehydroascorbate; S-Substituted L-cysteine; S-Substituted N-acetyl-L-cysteine; R-S-Cysteinylglycine; Glutathionylspermidine; Glutathionylspermine; Bis(glutathionyl)spermine; Bis(glutathionyl)spermine disulfide; Aminopropylcadaverine; Glutathionylaminopropylcadaverine; Homotrypanothione; Homotrypanothione disulfide; Tryparedoxin; Tryparedoxin disulfide

The pathway described above: Glutathione metabolism - Chlamydia trachomatis RC-J/943
KEGG pathway ctcj00480
Class: Metabolism > Metabolism of other amino acids

Related pathways:
- Alanine, aspartate and glutamate metabolism; Cysteine and methionine metabolism
